Propanoate metabolism in Enterococcus sulfureus
Subsystem of 1356.0 (lanl/friendlyNets), a genome-scale metabolic model of Enterococcus sulfureus. It holds 6 reactions and 9 genes.
The model file names no subsystems; reactions are grouped by the subsystem or pathway that their identifiers have in BiGG, VMH, KEGG or MetaCyc, so a group may be only a fragment of its pathway.

reaction | equation | compartment | EC | gene rule | PMID
rxn04794_c0: propanoyl-CoA:formate C-propanoyltransferase | CoA + 2-Oxobutyrate <-> Formate + Propionyl-CoA | cytosol | 2.3.1.-, 2.3.1.54 | EOT47527.1 | -
rxn00670_c0: propanoyl-CoA:phosphate propanoyltransferase | Phosphate + Propionyl-CoA <-> Propionyl phosphate + CoA | cytosol | 2.3.1.-, 2.3.1.222, 2.3.1.8 | EOT47176.1 | -
rxn00748_c0: glycerone-phosphate phosphate-lyase (methylglyoxal-forming) | Glycerone-phosphate -> 2-Oxopropanal + Phosphate | cytosol | 4.2.3.3 | EOT46352.1 | -
rxn01832_c0: aldose reductase (methylglyoxal) | NADPH + H+ + 2-Oxopropanal <-> Acetol + NADP | cytosol | 1.1.1.- | EOT46427.1 | -
rxn03060_c0: 2-Hydroxybutane-1,2,3-tricarboxylate hydro-lyase | 2-Methylcitrate <-> cis-2-Methylaconitate + H2O | cytosol | 4.2.1.79 | EOT48765.1 | -
rxn01710_c0: Propane-1,3-diol:NAD+ 1-oxidoreductase | Propanal + NADH + H+ <-> Optal + NAD | cytosol | 1.1.1.1, 1.1.1.202 | EOT48577.1 or EOT45934.1 or EOT49291.1 or EOT48691.1 | -